Transport, Outer Membrane in Escherichia coli str. K-12 substr. MG1655
Subsystem of m9-EX_pyr_e5.0-EX_ura_e6.67Context_Model (extrevaro/e-merlin), a genome-scale metabolic model of Escherichia coli str. K-12 substr. MG1655. It holds 22 reactions and 14 genes.
The model file names no subsystems; reactions are grouped by the subsystem or pathway that their identifiers have in BiGG, VMH, KEGG or MetaCyc, so a group may be only a fragment of its pathway.

- 1,4-alpha-D-glucan [extracellular space] → 1,4-alpha-D-glucan [periplasm]. 1,4-alpha-D-glucan transport via diffusion (extracellular to periplasm) irreversible (EC 2.4.1.161), encoded by lamB [b4036].
- N-Acetylneuraminate [extracellular space] ⇌ N-Acetylneuraminate [periplasm]. N-acetylneuraminate transport via diffusion (extracellular to periplasm), encoded by ompF [b0929] or ompC [b2215] or nanC [b4311].
- Cob(I)alamin [extracellular space] + H+ [periplasm] → Cob(I)alamin [periplasm] + H+ [cytosol]. Cob(1)alamin transport via ton system (extermal), encoded by tonB [b1252] and exbD [b3005] and exbB [b3006] and btuB [b3966].
- Coprogen [extracellular space] + H+ [periplasm] → Coprogen [periplasm] + H+ [cytosol]. Coprogen transport via ton system (extracellular), encoded by fhuE [b1102] and tonB [b1252] and exbD [b3005] and exbB [b3006].
- Dodecanoate (n-C12:0) [extracellular space] → Dodecanoate (n-C12:0) [periplasm]. Fatty acid (dodecanoate) transport via facilitated irreversible diffusion (extracellular to periplasm), encoded by fadL [b2344].
- Ferric 2,3-dihydroxybenzoylserine [extracellular space] + H+ [periplasm] → Ferric 2,3-dihydroxybenzoylserine [periplasm] + H+ [cytosol]. Ferric 2,3-dihydroxybenzoylserine transport via ton system (extracellular), encoded by (fiu [b0805] and tonB [b1252] and exbD [b3005] and exbB [b3006]) or (tonB [b1252] and cirA [b2155] and exbD [b3005] and exbB [b3006]).
- D-Glucose [extracellular space] → D-Glucose [periplasm]. Glucose transport via diffusion (extracellular to periplasm), encoded by lamB [b4036].
- Fe(III)hydroxamate [extracellular space] + H+ [periplasm] → Fe(III)hydroxamate [periplasm] + H+ [cytosol]. Fe(III)hydroxamine transport via ton system (extracellular), encoded by fhuA [b0150] and tonB [b1252] and exbD [b3005] and exbB [b3006].
- Hexadecanoate (n-C16:0) [extracellular space] → Hexadecanoate (n-C16:0) [periplasm]. Hexadecanoate transport via facilitated irreversible diffusion (extracellular to periplasm), encoded by fadL [b2344].
- Hexadecenoate (n-C16:1) [extracellular space] → Hexadecenoate (n-C16:1) [periplasm]. Hexadecenoate transport via facilitated irreversible diffusion (extracellular to periplasm), encoded by fadL [b2344].
- Ferrichrome [extracellular space] + H+ [periplasm] → Ferrichrome [periplasm] + H+ [cytosol]. Ferrichrome transport via ton system (extracellular), encoded by fhuA [b0150] and tonB [b1252] and exbD [b3005] and exbB [b3006].
- Fe-enterobactin [extracellular space] + H+ [periplasm] → Fe-enterobactin [periplasm] + H+ [cytosol]. Fe-enterobactin transport via ton system (extracellular), encoded by fepA [b0584] and tonB [b1252] and exbD [b3005] and exbB [b3006].
- Generic ferrioxamine-Fe-III [extracellular space] + H+ [periplasm] → Generic ferrioxamine-Fe-III [periplasm] + H+ [cytosol]. Ferroxamine transport via ton system (extracellular), encoded by fhuA [b0150] and tonB [b1252] and exbD [b3005] and exbB [b3006].
- Maltohexaose [extracellular space] → Maltohexaose [periplasm]. Maltohexaose transport via diffusion (extracellular to periplasm) irreversible, encoded by lamB [b4036].
- Maltopentaose [extracellular space] → Maltopentaose [periplasm]. MaltopentaoseMaltotriose transport via diffusion (extracellular to periplasm) irreversible, encoded by lamB [b4036].
- Maltotriose C18H32O16 [extracellular space] → Maltotriose C18H32O16 [periplasm]. Maltotriose transport via diffusion (extracellular to periplasm) irreversible, encoded by lamB [b4036].
- Maltotetraose [extracellular space] → Maltotetraose [periplasm]. MaltotetraoseMaltotriose transport via diffusion (extracellular to periplasm) irreversible, encoded by lamB [b4036].
- Maltose C12H22O11 [extracellular space] → Maltose C12H22O11 [periplasm]. MaltoseMaltotriose transport via diffusion (extracellular to periplasm) irreversible, encoded by lamB [b4036].
- Octadecanoate (n-C18:0) [extracellular space] → Octadecanoate (n-C18:0) [periplasm]. Octadecanoate transport via facilitated irreversible diffusion (extracellular to periplasm), encoded by fadL [b2344].
- Octadecenoate (n-C18:1) [extracellular space] → Octadecenoate (n-C18:1) [periplasm]. Octadecenoate (n-C18:1) transport via facilitated irreversible diffusion (extracellular to periplasm), encoded by fadL [b2344].
- Tetradecanoate (n-C14:0) [extracellular space] → Tetradecanoate (n-C14:0) [periplasm]. Tetradecanoate transport via facilitated irreversible diffusion (extracellular to periplasm), encoded by fadL [b2344].
- Tetradecenoate (n-C14:1) [extracellular space] → Tetradecenoate (n-C14:1) [periplasm]. Tetradecenoate transport via facilitated irreversible diffusion (extracellular to periplasm), encoded by fadL [b2344].

Genes: lamB, ompF, ompC, nanC, tonB, exbD, exbB, btuB, fhuE, fadL, fiu, cirA, fhuA, fepA